A KEGG organism pathway
Organism: Streptomyces sp. CFMR 7 (Prokaryotes > Bacteria > Actinomycetota > Streptomyces)
The steps and any description are KEGG's general ones. This genome's genes are matched to them by orthology.

Reactions:
- (6Z,9Z,12Z,15Z,18Z,21Z)-Tetracosahexaenoyl-CoA => (2E,6Z,9Z,12Z,15Z,18Z,21Z)-Tetracosaheptaenoyl-CoA. (6Z,9Z,12Z,15Z,18Z,21Z)-Tetracosahexaenoyl-CoA + Oxygen <=> (2E,6Z,9Z,12Z,15Z,18Z,21Z)-Tetracosaheptaenoyl-CoA + Hydrogen peroxide (R07934, EC 1.3.3.6). Catalysed by acyl-CoA oxidase: ABE83_31970, ABE83_03195, ABE83_33035, ABE83_24370.
- (6Z,9Z,12Z,15Z,18Z)-Tetracosapentaenoyl-CoA => (2E,6Z,9Z,12Z,15Z,18Z)-Tetracosahexaenoyl-CoA. (6Z,9Z,12Z,15Z,18Z)-Tetracosapentaenoyl-CoA + Oxygen <=> (2E,6Z,9Z,12Z,15Z,18Z)-Tetracosahexaenoyl-CoA + Hydrogen peroxide (R07950, EC 1.3.3.6). Catalysed by acyl-CoA oxidase: ABE83_31970, ABE83_03195, ABE83_33035, ABE83_24370.
- Palmitoyl-CoA => Hexadecanoic acid. Palmitoyl-CoA + H2O <=> CoA + Hexadecanoic acid (R01274, EC 3.1.2.20). Catalysed by acyl-CoA thioesterase II: ABE83_24200, ABE83_31765.
- Octadecanoyl-[acyl-carrier protein] => Oleoyl-[acyl-carrier protein]. Octadecanoyl-[acyl-carrier protein] + 2 Reduced ferredoxin + Oxygen + 2 H+ <=> Oleoyl-[acyl-carrier protein] + 2 Oxidized ferredoxin + 2 H2O (R03370, EC 1.14.19.2). Catalysed by acyl-[acyl-carrier protein] desaturase: ABE83_03875.
- Stearoyl-CoA => Oleoyl-CoA. Stearoyl-CoA + 2 Ferrocytochrome b5 + Oxygen + 2 H+ <=> Oleoyl-CoA + 2 Ferricytochrome b5 + 2 H2O (R02222, EC 1.14.19.1). Catalysed by stearoyl-CoA desaturase (Delta-9 desaturase): ABE83_22255.
- Palmitoyl-CoA => Palmitoleoyl-CoA. Palmitoyl-CoA + 2 Ferrocytochrome b5 + Oxygen + 2 H+ <=> Palmitoleoyl-CoA + 2 Ferricytochrome b5 + 2 H2O (R12173, EC 1.14.19.1). Catalysed by stearoyl-CoA desaturase (Delta-9 desaturase): ABE83_22255.

Name of this pathway: Biosynthesis of unsaturated fatty acids - Streptomyces sp. CFMR 7
KEGG pathway scz01040
Class: Metabolism > Lipid metabolism
